Path2Models BMID000000142830: Starch and sucrose metabolism
Organism: Rickettsia prowazekii str. Breinl
4 reactions and 2 genes.
The model assigns no subsystems; reactions are grouped by the KEGG pathway of their KEGG reaction, so a group may be only a fragment of its pathway. Arrows are two-way because the pipeline did not curate directions.

reaction | equation | compartment | EC | gene rule | PMID
MNXR14507_i: cellobiose glucohydrolase | H2O + cellobiose <=> 2 beta-D-glucose | intracellular | 3.2.1.21 | H375_8260 | -
MNXR35780_i: 1,4-beta-D-Glucan glucohydrolase | H2O + Cellulose <=> beta-D-glucose + Cellulose | intracellular | 3.2.1.21 | H375_8260 | -
MNXR59493_i: D-Glucoside glucohydrolase | H2O + D-glucoside <=> a primary alcohol + alpha-D-glucose | intracellular | 3.2.1.21 | H375_8260 | -
MNXR24865_i: UDP-glucose:NAD+ 6-oxidoreductase | H2O + UDP-D-glucose(2-) + 2 NAD(+) <=> 3 H(+) + 2 NADH(2-) + UDP-alpha-D-glucuronate(3-) | intracellular | 1.1.1.22 | H375_7440 | -

Genes: H375_8260, H375_7440